Riboflavin metabolism in an organism or community that the file does not name
Subsystem of SRR9206002.asm1 (Gibbons-Lab/2021_microbiome_course_data), a genome-scale metabolic model of an organism or community that the file does not name. It holds 3 reactions and 5 genes.
The model file names no subsystems; reactions are grouped by the subsystem or pathway that their identifiers have in BiGG, VMH, KEGG or MetaCyc, so a group may be only a fragment of its pathway.

reaction | equation | compartment | EC | gene rule | PMID
Acid phosphatase (FMN) | FMN C17H19N4O9P + H2O → Phosphate + Riboflavin C17H20N4O6 | cytosol | 3.1.3.102, 3.1.3.2 | k141_16_165 or k141_43_178 | -
GTP cyclohydrolase II | GTP + 3 H2O → 2 5 Diamino 6 hydroxy 4 5 phosphoribosylamino pyrimidine + Formate + 2 H+ + Diphosphate | cytosol | - | k141_25_173 | -
Diaminohydroxyphosphoribosylaminopyrimidine deaminase | 2 5 Diamino 6 hydroxy 4 5 phosphoribosylamino pyrimidine + H2O + H+ → 5-Amino-6-(5'-phosphoribosylamino)uracil + Ammonium | cytosol | - | k141_16_244 or k141_22_56 | -

Genes: k141_16_165, k141_43_178, k141_16_244, k141_22_56, k141_25_173